A KEGG organism pathway
Organism: Lysobacter sp. CW239 (Prokaryotes > Bacteria > other Gammaproteobacteria > Lysobacter)
The steps and any description are KEGG's general ones. This genome's genes are matched to them by orthology.
Only part of this genome's gene assignments is listed here.

[Reactions]
- gamma-L-Glutamyl-L-cysteine => Glutathione. ATP + gamma-L-Glutamyl-L-cysteine + Glycine <=> ADP + Orthophosphate + Glutathione (R00497, EC 6.3.2.3). Catalysed by glutathione synthase: gshB (H2514_02320).
- NADPH + Glutathione disulfide => NADP+ + Glutathione. 2 Glutathione + NADP+ <=> Glutathione disulfide + NADPH + H+ (R00115, EC 1.8.1.7). Catalysed by glutathione reductase (NADPH): gorA (H2514_03375).
- Glutathione => Cys-Gly + L-Glutamate. Glutathione + H2O <=> Cys-Gly + L-Glutamate (R00494, EC 3.4.19.13). Catalysed by gamma-glutamyltranspeptidase / glutathione hydrolase: ggt (H2514_09135).
- Cys-Gly => Glycine + L-Cysteine. Cys-Gly + H2O <=> L-Cysteine + Glycine (R00899, EC 3.4.11.1). Catalysed by leucyl aminopeptidase: H2514_01050, H2514_01660.
- Glutathione + L-Amino acid => (5-L-Glutamyl)-L-amino acid + Cys-Gly. Glutathione + L-Amino acid <=> Cys-Gly + (5-L-Glutamyl)-L-amino acid (R01262, EC 2.3.2.2). Catalysed by gamma-glutamyltranspeptidase / glutathione hydrolase: ggt.
- R-S-Glutathione => R-S-Cysteinylglycine + L-Glutamate. R-S-Glutathione + H2O <=> R-S-Cysteinylglycine + L-Glutamate (R03916, EC 2.3.2.2). Catalysed by gamma-glutamyltranspeptidase / glutathione hydrolase: ggt.
- R-S-Cysteinylglycine => S-Substituted L-cysteine + Glycine. R-S-Cysteinylglycine + H2O <=> S-Substituted L-cysteine + Glycine (R04951, EC 3.4.11.1). Catalysed by leucyl aminopeptidase: H2514_01050, H2514_01660.
- NADP+ => NADPH. 6-Phospho-D-gluconate + NADP+ <=> D-Ribulose 5-phosphate + CO2 + NADPH + H+ (R01528, EC 1.1.1.44). Catalysed by 6-phosphogluconate dehydrogenase: gnd (H2514_06705).
- NADP+ => NADPH. beta-D-Glucose 6-phosphate + NADP+ <=> D-Glucono-1,5-lactone 6-phosphate + NADPH + H+ (R02736, EC 1.1.1.363, 1.1.1.49). Catalysed by glucose-6-phosphate 1-dehydrogenase: zwf (H2514_06650).
- Putrescine => Spermidine. S-Adenosylmethioninamine + Putrescine <=> 5'-Methylthioadenosine + Spermidine (R01920, EC 2.5.1.16). Catalysed by spermidine synthase: speE (H2514_12465).
- Cadaverine => Aminopropylcadaverine. S-Adenosylmethioninamine + Cadaverine <=> 5'-Methylthioadenosine + Aminopropylcadaverine (R08359, EC 2.5.1.16). Catalysed by spermidine synthase: speE.

This pathway is Glutathione metabolism - Lysobacter sp. CW239.
KEGG pathway lyw00480
Class: Metabolism > Metabolism of other amino acids
